One subsystem of Streptococcus_criceti_MAG_01_testmultiplegenomes (TheMEMOLab/SalmonMicrobialGenomeAtlas_SMGA), a genome-scale metabolic model of Streptococcus criceti: 3 reactions and 4 genes.
The model file names no subsystems; reactions are grouped by the subsystem or pathway that their identifiers have in BiGG, VMH, KEGG or MetaCyc, so a group may be only a fragment of its pathway.

reaction | equation | compartment | EC | gene rule | PMID
D fructose 6 phosphate D erythrose 4 phosphate lyase adding phosphate acetyl phosphate forming | Phosphate + D-Fructose 6-phosphate <-> H2O + Acetyl phosphate + D-Erythrose 4-phosphate | cytosol | 4.1.2.22 | Streptococcus_criceti_MAG_01__testmultiplegenomes.RAST.CDS.456 or Streptococcus_criceti_MAG_01__testmultiplegenomes.RAST.CDS.913 | -
D Fructose 6 phosphate D glyceraldehyde 3 phosphate glycolaldehyde transferase | D-Fructose 6-phosphate + Glyceraldehyde 3-phosphate <-> D-Erythrose 4-phosphate + D-Xylulose 5-phosphate | cytosol | 2.2.1.1 | Streptococcus_criceti_MAG_01__testmultiplegenomes.RAST.CDS.749 | -
Sedoheptulose 1 7 bisphosphate D glyceraldehyde 3 phosphate lyase | Sedoheptulose 1,7-bisphosphate <-> D-Erythrose 4-phosphate + Dihydroxyacetone phosphate | cytosol | 4.1.2.-, 4.1.2.13 | Streptococcus_criceti_MAG_01__testmultiplegenomes.RAST.CDS.2347 | -

Subsystem: Carbon fixation in photosynthetic organisms